filtered-Reactions.tbl (DriesClose/Validation-PaRMMoSaHN): sucrose degradation III (sucrose invertase)
Organism: an organism or community that the file does not name
6 reactions and 5 genes.

reaction | equation | compartment | EC | gene rule | PMID
rxn00558_c0: D-glucose-6-phosphate aldose-ketose-isomerase | D-glucose-6-phosphate <=> D-fructose-6-phosphate | cytosol | 5.3.1.9 | OCPOBL_16605 or OCPOBL_20340 | -
rxn02380_c0: beta-D-Glucose 6-phosphate ketol-isomerase | beta-D-Glucose 6-phosphate <=> D-fructose-6-phosphate | cytosol | 5.3.1.9 | OCPOBL_16605 or OCPOBL_20340 | -
rxn00575_c0: sucrose glucohydrolase | H2O + Sucrose => D-Glucose + D-Fructose | cytosol | 3.2.1.26, 3.2.1.48 | OCPOBL_01445 or OCPOBL_02615 or OCPOBL_27615 | -
rxn01977_c0: alpha-D-Glucose 6-phosphate ketol-isomerase | D-glucose-6-phosphate <=> beta-D-Glucose 6-phosphate | cytosol | 5.3.1.9 | OCPOBL_16605 or OCPOBL_20340 | -
rxn15069_c0: sucrose alpha-glucohydrolase | H2O + Sucrose => ALPHA-D-GLUCOSE + FRUCTOSE | cytosol | 3.2.1.26, 3.2.1.48 | OCPOBL_01445 or OCPOBL_02615 | -
rxn15364_c0: alpha-D-Glucose 6-phosphate ketol-isomerase | 6-O-phosphonato-alpha-D-glucopyranose <=> 6-O-phosphonato-beta-D-fructofuranose | cytosol | 5.3.1.9 | OCPOBL_16605 or OCPOBL_20340 | -

Genes: OCPOBL_16605, OCPOBL_20340, OCPOBL_01445, OCPOBL_02615, OCPOBL_27615